One subsystem of D2R05 (sirno/niche_expansion_data), a genome-scale metabolic model of an organism or community that the file does not name: 34 reactions and 25 genes.
The model file names no subsystems; reactions are grouped by the subsystem or pathway that their identifiers have in BiGG, VMH, KEGG or MetaCyc, so a group may be only a fragment of its pathway.

1. Acetaldehyde reversible transport
   Acetaldehyde [extracellular space] <=> Acetaldehyde [cytosol]
   Genes: none (spontaneous)

2. Adenine transport in via proton symport
   Adenine [extracellular space] + H+ [extracellular space] => Adenine [cytosol] + H+ [cytosol]
   Genes: SEED_fig_6666666_289148_peg_2180

3. L alanine reversible transport via proton symport
   L-Alanine [extracellular space] + H+ [extracellular space] <=> L-Alanine [cytosol] + H+ [cytosol]
   Genes: SEED_fig_6666666_289148_peg_3704 or SEED_fig_6666666_289148_peg_523

4. Alanine-Sodium symporter
   L-Alanine [extracellular space] + Sodium [extracellular space] => L-Alanine [cytosol] + Sodium [cytosol]
   Genes: SEED_fig_6666666_289148_peg_3704

5. Benzoate transport (diffusion)
   Benzoate [extracellular space] <=> Benzoate [cytosol]
   Genes: none (spontaneous)

6. CO2 transporter via diffusion
   CO2 [extracellular space] <=> CO2 [cytosol]
   Genes: none (spontaneous)

7. Deoxyadenosine transport in via proton symport
   Deoxyadenosine [extracellular space] + H+ [extracellular space] => Deoxyadenosine [cytosol] + H+ [cytosol]
   Genes: SEED_fig_6666666_289148_peg_1485

8. Deoxycytidine transport in via proton symport
   Deoxycytidine [extracellular space] + H+ [extracellular space] => Deoxycytidine [cytosol] + H+ [cytosol]
   Genes: SEED_fig_6666666_289148_peg_1485

9. Deoxyribose transport via ABC system
   ATP [cytosol] + H2O [cytosol] + Deoxyribose [extracellular space] => ADP [cytosol] + H+ [cytosol] + Phosphate [cytosol] + Deoxyribose [cytosol]
   Genes: SEED_fig_6666666_289148_peg_3878

10. Deoxyuridine transport in via proton symport
   Deoxyuridine [extracellular space] + H+ [extracellular space] => Deoxyuridine [cytosol] + H+ [cytosol]
   Genes: SEED_fig_6666666_289148_peg_1485

11. Fructose transport via PEP:Pyr PTS (f6p generating)
   Phosphoenolpyruvate [cytosol] + D-Fructose [extracellular space] => D-Fructose 6-phosphate [cytosol] + Pyruvate [cytosol]
   Genes: SEED_fig_6666666_289148_peg_1234

12. L-fucose transport via proton symport
   L-Fucose [extracellular space] + H+ [extracellular space] <=> L-Fucose [cytosol] + H+ [cytosol]
   Genes: SEED_fig_6666666_289148_peg_258

13. D-glucose transport in via proton symport
   D-Glucose [extracellular space] + H+ [extracellular space] => D-Glucose [cytosol] + H+ [cytosol]
   Genes: SEED_fig_6666666_289148_peg_565

14. Glycine reversible transport via proton symport
   Glycine [extracellular space] + H+ [extracellular space] <=> Glycine [cytosol] + H+ [cytosol]
   Genes: SEED_fig_6666666_289148_peg_3704 or SEED_fig_6666666_289148_peg_523

15. Guanine reversible transport via proton symport
   Guanine [extracellular space] + H+ [extracellular space] => Guanine [cytosol] + H+ [cytosol]
   Genes: SEED_fig_6666666_289148_peg_2180 or SEED_fig_6666666_289148_peg_939

16. H2O transport via diffusion
   H2O [extracellular space] <=> H2O [cytosol]
   Genes: none (spontaneous)

17. H2St
   Hydrogen sulfide [extracellular space] <=> Hydrogen sulfide [cytosol]
   Genes: none (spontaneous)

18. Hypoxanthine reversible transport via proton symport
   H+ [extracellular space] + Hypoxanthine [extracellular space] => H+ [cytosol] + Hypoxanthine [cytosol]
   Genes: SEED_fig_6666666_289148_peg_939

19. Potassium reversible transport  via proton symport
   H+ [extracellular space] + Potassium [extracellular space] => H+ [cytosol] + Potassium [cytosol]
   Genes: SEED_fig_6666666_289148_peg_2597 or SEED_fig_6666666_289148_peg_3085 or SEED_fig_6666666_289148_peg_3875 or (SEED_fig_6666666_289148_peg_1953 and SEED_fig_6666666_289148_peg_1954)

20. Lactose transport via proton symport
   H+ [extracellular space] + Lactose [extracellular space] <=> H+ [cytosol] + Lactose [cytosol]
   Genes: SEED_fig_6666666_289148_peg_2985

21. Maltopentaose transport via ABC system
   ATP [cytosol] + H2O [cytosol] + Maltopentaose [extracellular space] => ADP [cytosol] + H+ [cytosol] + Maltopentaose [cytosol] + Phosphate [cytosol]
   Genes: SEED_fig_6666666_289148_peg_2626

22. Maltotetraose transport via ABC system, EC 3.6.3
   ATP [cytosol] + H2O [cytosol] + Maltotetraose [extracellular space] => ADP [cytosol] + H+ [cytosol] + Maltotetraose [cytosol] + Phosphate [cytosol]
   Genes: SEED_fig_6666666_289148_peg_2626

23. Sodium proton antiporter  HNA is 11
   Sodium [cytosol] + H+ [extracellular space] => H+ [cytosol] + Sodium [extracellular space]
   Genes: SEED_fig_6666666_289148_peg_3876

24. Sodium proton antiporter (H:NA is 1.5)
   2 Sodium [cytosol] + 3 H+ [extracellular space] => 3 H+ [cytosol] + 2 Sodium [extracellular space]
   Genes: SEED_fig_6666666_289148_peg_3514

25. Ammonia reversible transport
   Ammonium [extracellular space] <=> Ammonium [cytosol]
   Genes: SEED_fig_6666666_289148_peg_1033 (can also be spontaneous)

26. NMN permease
   NMN [extracellular space] => NMN [cytosol]
   Genes: SEED_fig_6666666_289148_peg_2377

27. NO transport (diffusion)
   Nitric oxide [extracellular space] <=> Nitric oxide [cytosol]

28. O2 transport  diffusion
   O2 [extracellular space] <=> O2 [cytosol]
   Genes: none (spontaneous)

29. Phosphate reversible transport via symport
   H+ [extracellular space] + Phosphate [extracellular space] <=> H+ [cytosol] + Phosphate [cytosol]
   Genes: SEED_fig_6666666_289148_peg_2313 or SEED_fig_6666666_289148_peg_666

30. L proline reversible transport via proton symport
   H+ [extracellular space] + L-Proline [extracellular space] <=> H+ [cytosol] + L-Proline [cytosol]
   Genes: SEED_fig_6666666_289148_peg_3458

31. Na+/Proline-L symporter
   Sodium [extracellular space] + L-Proline [extracellular space] => Sodium [cytosol] + L-Proline [cytosol]
   Genes: SEED_fig_6666666_289148_peg_2061 or SEED_fig_6666666_289148_peg_3458

32. Spermidine transport out via proton antiport
   Spermidine [cytosol] + H+ [extracellular space] => H+ [cytosol] + Spermidine [extracellular space]
   Genes: SEED_fig_6666666_289148_peg_4398

33. Urea transport via facilitate diffusion
   Urea [extracellular space] <=> Urea [cytosol]

34. Uridine transport in via proton symport
   H+ [extracellular space] + Uridine [extracellular space] => H+ [cytosol] + Uridine [cytosol]
   Genes: SEED_fig_6666666_289148_peg_1485

Genes: SEED_fig_6666666_289148_peg_2180, SEED_fig_6666666_289148_peg_3704, SEED_fig_6666666_289148_peg_523, SEED_fig_6666666_289148_peg_1485, SEED_fig_6666666_289148_peg_3878, SEED_fig_6666666_289148_peg_1234, SEED_fig_6666666_289148_peg_258, SEED_fig_6666666_289148_peg_565, SEED_fig_6666666_289148_peg_939, SEED_fig_6666666_289148_peg_2597, SEED_fig_6666666_289148_peg_3085, SEED_fig_6666666_289148_peg_3875, SEED_fig_6666666_289148_peg_1953, SEED_fig_6666666_289148_peg_1954, SEED_fig_6666666_289148_peg_2985, SEED_fig_6666666_289148_peg_2626, SEED_fig_6666666_289148_peg_3876, SEED_fig_6666666_289148_peg_3514, SEED_fig_6666666_289148_peg_1033, SEED_fig_6666666_289148_peg_2377, SEED_fig_6666666_289148_peg_2313, SEED_fig_6666666_289148_peg_666, SEED_fig_6666666_289148_peg_3458, SEED_fig_6666666_289148_peg_2061, SEED_fig_6666666_289148_peg_4398

Subsystem: Transport, extracellular